One subsystem of KBase model GCF_000013085.1, a genome-scale metabolic model of Rhodospirillum rubrum ATCC 11170: 30 reactions and 25 genes.
The model file names no subsystems; reactions are grouped by the subsystem or pathway that their identifiers have in BiGG, VMH, KEGG or MetaCyc, so a group may be only a fragment of its pathway.

- ATP + H2CO3 + Holo-[carboxylase] <-> ADP + Phosphate + H+ + Carboxybiotin-carboxyl-carrier protein in the cytosol. biotin-carboxyl-carrier-protein:carbon-dioxide ligase (ADP-forming) (EC 6.3.4.14), encoded by Rru_A0049 and Rru_A2434 and Rru_A1321 and Rru_A2435.
- NADH + 2 H+ + (2E)-Dodecenoyl-[acp] -> NAD + Dodecanoyl-ACP in the cytosol. Dodecanoyl-[acyl-carrier protein]:malonyl-CoA C-acyltransferase(decarboxylating, oxoacyl- and enoyl-reducing) (EC 1.3.1.9, 2.3.1.86), encoded by Rru_A3226 and Rru_A2624.
- Dodecanoyl-ACP + Malonyl-acyl-carrierprotein- -> CO2 + 3-oxotetradecanoyl-acp + ACP in the cytosol. dodecanoyl-[acyl-carrier-protein]:malonyl-[acyl-carrier-protein] C-acyltransferase (decarboxylating) (EC 2.3.1.179, 2.3.1.180, 2.3.1.41), encoded by Rru_A1667 and Rru_A0045 and Rru_A0193 and Rru_A0418.
- NADP + HMA <-> NADPH + 3-oxotetradecanoyl-acp in the cytosol. (3R)-3-Hydroxytetradecanoyl-[acyl-carrier-protein]:NADP+ oxidoreductase (EC 1.1.1.100, 2.3.1.85, 2.3.1.86), encoded by Rru_A3017 and Rru_A1264 and Rru_A2747 and Rru_A0339 and Rru_A0416.
- CoA + H+ + hexadecanoyl-acp <-> Palmitoyl-CoA + ACP in the cytosol. [Acyl-carrier-protein] acetyltransferase, encoded by Rru_A2120 and Rru_A3492 and Rru_A0415.
- H+ + Malonyl-CoA + ACP <-> CoA + Malonyl-acyl-carrierprotein- in the cytosol. Malonyl-CoA:[acyl-carrier-protein] S-malonyltransferase (EC 2.3.1.39, 2.3.1.85, 2.3.1.86), encoded by Rru_A2120 and Rru_A3492 and Rru_A0415.
- Butyryl-ACP + Malonyl-acyl-carrierprotein- -> CO2 + 3-Oxohexanoyl-[acp] + ACP in the cytosol. butyryl-[acyl-carrier protein]:malonyl-[acyl-carrier-protein] C-acyltransferase (decarboxylating) (EC 2.3.1.179, 2.3.1.180, 2.3.1.41), encoded by Rru_A0193 and Rru_A0045 and Rru_A1667 and Rru_A0418.
- NADP + D-3-Hydroxyhexanoyl-[acp] <-> NADPH + 3-Oxohexanoyl-[acp] in the cytosol. (3R)-3-Hydroxyhexanoyl-[acyl-carrier-protein]:NADP+ oxidoreductase (EC 1.1.1.100, 2.3.1.85, 2.3.1.86), encoded by Rru_A3017 and Rru_A1264 and Rru_A2747 and Rru_A0339 and Rru_A0416.
- Acetyl-CoA + ACP <-> CoA + Acetyl-ACP in the cytosol. acetyl-CoA:[acyl-carrier-protein] S-acetyltransferase (EC 2.3.1.179, 2.3.1.180, 2.3.1.38), encoded by Rru_A0193 and Rru_A0045 and Rru_A1667 and Rru_A0418.
- Malonyl-acyl-carrierprotein- + Acetyl-ACP -> CO2 + Acetoacetyl-ACP + ACP in the cytosol. Acyl-[acyl-carrier-protein]:malonyl-[acyl-carrier-protein] C-acyltransferase (decarboxylating) (EC 2.3.1.179, 2.3.1.180, 2.3.1.41), encoded by Rru_A0193 and Rru_A0045 and Rru_A1667 and Rru_A0418.
- NADP + (R)-3-Hydroxybutanoyl-[acyl-carrier protein] <-> NADPH + Acetoacetyl-ACP in the cytosol. (3R)-3-Hydroxybutanoyl-[acyl-carrier protein]:NADP+ oxidoreductase (EC 1.1.1.100, 2.3.1.85, 2.3.1.86), encoded by Rru_A3017 and Rru_A1264 and Rru_A2747 and Rru_A0339 and Rru_A0416.
- H2O + 2 NADP + CO2 + Myristoyl-ACP + ACP -> 2 NADPH + 2 H+ + Dodecanoyl-ACP + Malonyl-acyl-carrierprotein- in the cytosol. fatty-acyl-ACP synthase (n-C14:0ACP), mitochondrial, no gene assigned.
- H+ + Hexanoyl-ACP + Malonyl-acyl-carrierprotein- -> CO2 + 3-oxooctanoyl-acp + ACP in the cytosol. hexanoyl-[acyl-carrier protein]:malonyl-[acyl-carrier-protein] C-acyltransferase (decarboxylating) (EC 2.3.1.179, 2.3.1.180, 2.3.1.41), encoded by Rru_A1667 and Rru_A0045 and Rru_A0193 and Rru_A0418.
- NADP + (R)-3-Hydroxyoctanoyl-[acyl-carrier protein] <-> NADPH + H+ + 3-oxooctanoyl-acp in the cytosol. (3R)-3-Hydroxyoctanoyl-[acyl-carrier-protein]:NADP+ oxidoreductase (EC 1.1.1.100, 2.3.1.85, 2.3.1.86), encoded by Rru_A3017 and Rru_A1264 and Rru_A2747 and Rru_A0339 and Rru_A0416.
- Decanoyl-ACP + Malonyl-acyl-carrierprotein- -> CO2 + 3-oxododecanoyl-acp + ACP in the cytosol. Decanoyl-[acyl-carrier protein]:malonyl-[acyl-carrier-protein] C-acyltransferase (decarboxylating) (EC 2.3.1.179, 2.3.1.180, 2.3.1.41), encoded by Rru_A0193 and Rru_A0045 and Rru_A1667 and Rru_A0418.
- NADP + D-3-Hydroxydodecanoyl-[acp] <-> NADPH + 3-oxododecanoyl-acp in the cytosol. (3R)-3-Hydroxydodecanoyl-[acyl-carrier-protein]:NADP+ oxidoreductase (EC 1.1.1.100, 2.3.1.85, 2.3.1.86), encoded by Rru_A3017 and Rru_A1264 and Rru_A2747 and Rru_A0339 and Rru_A0416.
- Myristoyl-ACP + Malonyl-acyl-carrierprotein- -> CO2 + 3-oxohexadecanoyl-acp + ACP in the cytosol. Tetradecanoyl-[acyl-carrier protein]:malonyl-[acyl-carrier-protein] C-acyltransferase (decarboxylating) (EC 2.3.1.179, 2.3.1.180, 2.3.1.41), encoded by Rru_A0193 and Rru_A0045 and Rru_A1667 and Rru_A0418.
- NADP + R-3-hydroxypalmitoyl-acyl-carrierprotein- <-> NADPH + 3-oxohexadecanoyl-acp in the cytosol. (3R)-3-Hydroxypalmitoyl-[acyl-carrier-protein]:NADP+ oxidoreductase (EC 1.1.1.100, 2.3.1.85, 2.3.1.86), encoded by Rru_A3017 and Rru_A1264 and Rru_A2747 and Rru_A0339 and Rru_A0416.
- Octanoyl-ACP + Malonyl-acyl-carrierprotein- -> CO2 + 3-oxodecanoyl-acp + ACP in the cytosol. Octanoyl-[acyl-carrier protein]:malonyl-[acyl-carrier-protein] C-acyltransferase (decarboxylating) (EC 2.3.1.179, 2.3.1.180, 2.3.1.41), encoded by Rru_A0193 and Rru_A0045 and Rru_A1667 and Rru_A0418.
- NADP + (R)-3-Hydroxydecanoyl-[acyl-carrier protein] <-> NADPH + H+ + 3-oxodecanoyl-acp in the cytosol. (3R)-3-Hydroxydecanoyl-[acyl-carrier-protein]:NADP+ oxidoreductase (EC 1.1.1.100, 2.3.1.85, 2.3.1.86), encoded by Rru_A3017 and Rru_A1264 and Rru_A2747 and Rru_A0339 and Rru_A0416.
- NADH + 2 H+ + (2E)-Decenoyl-[acp] -> NAD + Decanoyl-ACP in the cytosol. Decanoyl-[acyl-carrier protein]:malonyl-CoA C-acyltransferase(decarboxylating, oxoacyl- and enoyl-reducing) (EC 1.3.1.9, 2.3.1.86), encoded by Rru_A3226 and Rru_A2624.
- NADH + 2 H+ + But-2-enoyl-[acyl-carrier protein] -> NAD + Butyryl-ACP in the cytosol. Butyryl-[acyl-carrier protein]:malonyl-CoA C-acyltransferase(decarboxylating, oxoacyl- and enoyl-reducing) (EC 1.3.1.9, 2.3.1.86), encoded by Rru_A3226 and Rru_A2624.
- NADH + H+ + (2E)-Octadecenoyl-[acp] <-> NAD + Stearoyl-[acyl-carrier protein] in the cytosol. rxn07579 (EC 1.3.1.-, 1.3.1.9), encoded by Rru_A3226 and Rru_A2624.
- ATP + CoA + hexadecenoate -> PPi + AMP + Hexadecenoyl-CoA in the cytosol. fatty-acid--CoA ligase (hexadecenoate), peroxisomal, encoded by Rru_A2517 and Rru_A3134 and Rru_A1312 and Rru_A3509 and Rru_A2191.
- NADH + H+ + (2E)-Octenoyl-[acp] -> NAD + Octanoyl-ACP in the cytosol. Octanoyl-[acyl-carrier protein]:malonyl-CoA C-acyltransferase(decarboxylating, oxoacyl- and enoyl-reducing) (EC 1.3.1.9, 2.3.1.86), encoded by Rru_A3226 and Rru_A2624.
- ATP + CoA + Palmitate -> PPi + AMP + H+ + Palmitoyl-CoA in the cytosol. Palmitate:CoA ligase (AMP-forming) (EC 6.2.1.3), encoded by Rru_A2517 and Rru_A3134 and Rru_A3509 and Rru_A1312 and Rru_A2191.
- ATP + Acetyl-CoA + H2CO3 <-> ADP + Phosphate + H+ + Malonyl-CoA in the cytosol. Acetyl-CoA:carbon-dioxide ligase (ADP-forming) (EC 6.4.1.2), encoded by Rru_A1328 and Rru_A0049 and Rru_A2349.
- NADH + H+ + (2E)-Hexadecenoyl-[acp] -> NAD + hexadecanoyl-acp in the cytosol. Hexadecanoyl-[acyl-carrier protein]:malonyl-CoA C-acyltransferase(decarboxylating, oxoacyl- and enoyl-reducing) (EC 1.3.1.9, 2.3.1.86), encoded by Rru_A3226 and Rru_A2624.
- NADH + 2 H+ + (2E)-Tetradecenoyl-[acp] -> NAD + Myristoyl-ACP in the cytosol. Tetradecanoyl-[acyl-carrier protein]:malonyl-CoA C-acyltransferase(decarboxylating, oxoacyl- and enoyl-reducing) (EC 1.3.1.9, 2.3.1.86), encoded by Rru_A3226 and Rru_A2624.
- NADH + H+ + (2E)-Hexenoyl-[acp] -> NAD + Hexanoyl-ACP in the cytosol. Hexanoyl-[acyl-carrier protein]:malonyl-CoA C-acyltransferase(decarboxylating, oxoacyl- and enoyl-reducing) (EC 1.3.1.9, 2.3.1.86), encoded by Rru_A3226 and Rru_A2624.

Genes: Rru_A0193, Rru_A0045, Rru_A1667, Rru_A0418, Rru_A0049, Rru_A2434, Rru_A1321, Rru_A2435, Rru_A3226, Rru_A2624, Rru_A2120, Rru_A3492, Rru_A0415, Rru_A3017, Rru_A1264, Rru_A2747, Rru_A0339, Rru_A0416, Rru_A2517, Rru_A3134, Rru_A1312, Rru_A3509, Rru_A2191, Rru_A1328, Rru_A2349

Subsystem: Fatty acid biosynthesis